Propanoate metabolism in Eisenbergiella nov ERR2221178
Subsystem of AGORA2 Eisenbergiella nov ERR2221178, a genome-scale metabolic model of Eisenbergiella nov ERR2221178, version 2.01. It holds 4 reactions and 8 genes.

1. Acetoacetyl Coenzyme A:Acetate Coa-Transferase (AACOAT), EC 6.2.1.16
   Acetoacetate + ATP + CoA → Acetoacetyl-CoA + AMP + Diphosphate  (cytosol)
   Genes: unknown gene and (ERR2221178.contigs.RAST.CDS.3386 or ERR2221178.contigs.RAST.CDS.4107)
   Rhea 16120; KEGG R01357; MetaNetX MNXR95136

2. 2-Oxobutanoate formate lyase (OBTFL), EC 2.3.1.54
   2-Oxobutanoate + CoA → Formate + Propanoyl-CoA  (cytosol)
   Genes: ERR2221178.contigs.RAST.CDS.2102 or ERR2221178.contigs.RAST.CDS.6009 or ERR2221178.contigs.RAST.CDS.2100
   MetaNetX MNXR3938

3. Phosphate acetyltransferase (PTA2), EC 2.3.1.8
   phosphate + Propanoyl-CoA → CoA + Propanoyl phosphate  (cytosol)
   Genes: ERR2221178.contigs.RAST.CDS.4602
   MetaNetX MNXR4501

4. Propionate kinase (PPAKr), EC 2.7.2.1
   ADP + Propanoyl phosphate ⇌ ATP + Propionate  (cytosol)
   Genes: ERR2221178.contigs.RAST.CDS.4603 or ERR2221178.contigs.RAST.CDS.2476
   MetaNetX MNXR4375